One subsystem of Path2Models BMID000000141843, a genome-scale metabolic model of Clostridium botulinum (strain Loch Maree / Type A3): 23 reactions and 56 genes.
The model assigns no subsystems; reactions are grouped by the KEGG pathway of their KEGG reaction, so a group may be only a fragment of its pathway. Arrows are two-way because the pipeline did not curate directions.

reaction | equation | compartment | EC | gene rule | PMID
5-phosphoribosylamine:diphosphate phospho-alpha-D-ribosyltransferase (glutamate-amidating) | H2O + L-glutamine zwitterion + 5-phosphoribosyl diphosphate ⇌ diphosphate(3-) + 5-phosphonato-D-ribosylaminium(1-) + L-glutamate | intracellular | 2.4.2.14 | CLK_2272 or CLK_2304 or MetaCyc_GH05_2922_MONOMER or MetaCyc_GH05_2954_MONOMER | -
hydrogen-carbonate:L-glutamine amido-ligase (ADP-forming, carbamate-phosphorylating) | H2O + 2 ATP + L-glutamine zwitterion + bicarbonate ⇌ 2 H(+) + carbamoyl phosphate(2-) + 2 ADP + L-glutamate + phosphate | intracellular | 6.3.5.5 | CLK_1227 or CLK_1228 or CLK_2108 or MetaCyc_GH05_1884_MONOMER or MetaCyc_GH05_1885_MONOMER | -
carbamoyl-phosphate:L-aspartate carbamoyltransferase | H(+) + N-carbamoyl-L-aspartate(2-) + phosphate ⇌ carbamoyl phosphate(2-) + L-aspartate(1-) | intracellular | 2.1.3.2 | CLK_2638 or CLK_2639 or MetaCyc_GH05_2929_MONOMER or MetaCyc_GH05_3292_MONOMER or MetaCyc_GH05_3293_MONOMER | -
IMP:L-aspartate ligase (GDP-forming) | H(+) + IMP(2-) + L-aspartate(1-) + GTP ⇌ 2 H(+) + GDP(2-) + N(6)-(1,2-dicarboxylatoethyl)-AMP(4-) + phosphate | intracellular | 6.3.4.4 | CLK_3100 or MetaCyc_GH05_3745_MONOMER | -
N6-(1,2-dicarboxyethyl)AMP AMP-lyase (fumarate-forming) | AMP + fumarate(2-) ⇌ N(6)-(1,2-dicarboxylatoethyl)-AMP(4-) | intracellular | 4.3.2.2 | CLK_1771 or MetaCyc_GH05_2425_MONOMER | -
L-aspartate:ammonia ligase (AMP-forming) | H(+) + diphosphate(3-) + AMP + L-asparagine zwitterion ⇌ NH4(+) + ATP + L-aspartate(1-) | intracellular | 6.3.1.1, 6.3.5.4 | CLK_0983 or CLK_1899 or MetaCyc_GH05_1641_MONOMER | -
L-aspartate 4-carboxy-lyase (L-alanine-forming) | H(+) + L-aspartate(1-) ⇌ CO(2) + L-alanine zwitterion | intracellular | 4.1.1.12 | CLK_0601 or MetaCyc_GH05_1263_MONOMER | -
L-Alanine:2-oxoglutarate aminotransferase | pyruvate + L-glutamate ⇌ 2-oxoglutarate + L-alanine zwitterion | intracellular | 2.6.1.2 | CLK_0457 or CLK_1185 or CLK_1774 or MetaCyc_GH05_3205_MONOMER | -
L-Aspartate:2-oxoglutarate aminotransferase | oxaloacetate + L-glutamate ⇌ 2-oxoglutarate + L-aspartate(1-) | intracellular | 2.6.1.1 | CLK_0457 or CLK_1185 or CLK_1774 or MetaCyc_GH05_1119_MONOMER or MetaCyc_GH05_1180_MONOMER or MetaCyc_GH05_1842_MONOMER or MetaCyc_GH05_2124_MONOMER or MetaCyc_GH05_2428_MONOMER | -
L-Glutamate:NADP+ oxidoreductase (transaminating) | H(+) + 2-oxoglutarate + L-glutamine zwitterion + NADPH ⇌ NADP(+) + 2 L-glutamate | intracellular | 1.4.1.13 | CLK_1109 or CLK_2720 or CLK_0457 or CLK_1185 or CLK_1192 or CLK_1774 or MetaCyc_GH05_1766_MONOMER or MetaCyc_GH05_3374_MONOMER | -
L-glutamate:NAD+ oxidoreductase (transaminating) | H(+) + NADH(2-) + 2-oxoglutarate + L-glutamine zwitterion ⇌ NAD(+) + 2 L-glutamate | intracellular | 1.4.1.14 | CLK_1109 or CLK_2720 or CLK_0457 or CLK_1185 or CLK_1192 or CLK_1774 | -
L-glutamate:NAD+ oxidoreductase (deaminating) | H2O + NAD(+) + L-glutamate ⇌ H(+) + NADH(2-) + NH4(+) + 2-oxoglutarate | intracellular | 1.4.1.2, 1.4.1.3, 1.4.1.4 | CLK_1192 or CLK_0457 or CLK_1109 or CLK_1185 or CLK_1774 or CLK_2720 or MetaCyc_GH05_1849_MONOMER | -
L-Glutamate:NADP+ oxidoreductase (deaminating) | H2O + NADP(+) + L-glutamate ⇌ H(+) + NH4(+) + 2-oxoglutarate + NADPH | intracellular | 1.4.1.13, 1.4.1.2, 1.4.1.3, 1.4.1.4 | CLK_0457 or CLK_1109 or CLK_1185 or CLK_1192 or CLK_1774 or CLK_2720 or MetaCyc_GH05_1766_MONOMER or MetaCyc_GH05_3374_MONOMER | -
L-Asparagine amidohydrolase | NH4(+) + L-aspartate(1-) ⇌ L-asparagine zwitterion + H2O | intracellular | 3.5.1.1, 3.5.1.38, 3.5.5.4 | CLK_1899 or CLK_0983 or MetaCyc_GH05_2551_MONOMER | -
L-aspartate:L-glutamine amido-ligase (AMP-forming) | H2O + ATP + L-glutamine zwitterion + L-aspartate(1-) ⇌ H(+) + diphosphate(3-) + AMP + L-asparagine zwitterion + L-glutamate | intracellular | 6.3.5.4 | CLK_0983 or CLK_1899 or CLK_1109 or CLK_2720 | -
L-glutamate 1-carboxy-lyase (4-aminobutanoate-forming) | H(+) + L-glutamate ⇌ CO(2) + 4-aminobutanoate | intracellular | 4.1.1.15, 4.1.1.19 | CLK_1372 or MetaCyc_GH05_2028_MONOMER | -
Carbon-dioxide:ammonia ligase (ADP-forming,carbamate-phosphorylating) | 3 H(+) + carbamoyl phosphate(2-) + 2 ADP + phosphate ⇌ CO(2) + NH4(+) + H2O + 2 ATP | intracellular | 6.3.4.16 | CLK_1979 | -
L-Aspartic acid:oxygen oxidoreductase (deaminating) | H2O + dioxygen + L-aspartate(1-) ⇌ NH4(+) + hydrogen peroxide + oxaloacetate | intracellular | 1.4.3.15, 1.4.3.16, 1.4.3.2 | CLK_0929 | -
L-Glutamate:ammonia ligase (ADP-forming) | H(+) + L-glutamine zwitterion + ADP + phosphate ⇌ NH4(+) + ATP + L-glutamate | intracellular | 6.3.1.2 | CLK_3033 or CLK_2195 or MetaCyc_GH05_3679_MONOMER | -
L-Glutamine amidohydrolase | H2O + L-glutamine zwitterion ⇌ NH4(+) + L-glutamate | intracellular | 1.4.1.13, 1.4.7.1, 3.5.1.2, 3.5.1.38, 4.3.3.6, 6.3.5.4, 6.3.5.5 | CLK_2195 or CLK_3033 or MetaCyc_GH05_2838_MONOMER or MetaCyc_GH05_1766_MONOMER or MetaCyc_GH05_1884_MONOMER or MetaCyc_GH05_1885_MONOMER or MetaCyc_GH05_2846_MONOMER or MetaCyc_GH05_3374_MONOMER | -
L-glutamine:D-fructose-6-phosphate isomerase (deaminating) | L-glutamine zwitterion + beta-D-fructofuranose 6-phosphate(2-) ⇌ 2-ammonio-2-deoxy-D-glucopyranose 6-phosphate(1-) + L-glutamate | intracellular | 2.6.1.16 | CLK_2853 or CLK_2221 or CLK_3223 or MetaCyc_GH05_3505_MONOMER | -
L-Citrulline:L-aspartate ligase (AMP-forming) | H(+) + diphosphate(3-) + AMP + (N(omega)-L-arginino)succinate(1-) ⇌ L-citrulline zwitterion + ATP + L-aspartate(1-) | intracellular | 6.3.4.5 | CLK_2058 or MetaCyc_GH05_2709_MONOMER | -
2-(Nomega-L-arginino)succinate arginine-lyase (fumarate-forming) | L-argininium(1+) + fumarate(2-) ⇌ (N(omega)-L-arginino)succinate(1-) | intracellular | 4.3.2.1 | CLK_2057 or MetaCyc_GH05_2708_MONOMER | -

Subsystem: Alanine, aspartate and glutamate metabolism